De Novo Triacylglycerol Biosynthesis TG(18:1(9Z)/14:1(9Z)/18:3(9Z,12Z,15Z)) (SMP0022257, PW023132)

Organism: Homo sapiens
Category: Metabolite Pathway / Metabolic

Description:
A triglyceride (TG, triacylglycerol, TAG, or triacylglyceride) is an ester derived from glycerol and three fatty acids. Triglycerides are the main constituents of body fat in humans and other animals, as well as vegetable fat. They are also present in the blood to enable the bidirectional transference of adipose fat and blood glucose from the liver, and are a major component of human skin oils. (Wikipedia) De novo biosynthesis of triglycerides is also known as the phosphatidic acid pathway, and it is mainly associated with the liver and adipose tissue. All membrane-localized enzymes are coloured dark green in the image. First, dihydroxyacetone phosphate (or glycerone phosphate) from glycolysis is used by the cytosolic enzyme glycerol-3-phosphate dehydrogenase [NAD(+)] to synthesize sn-glycerol 3-phosphate. Second, the mitochondrial outer membrane enzyme glycerol-3-phosphate acyltransferase esterifies an acyl-group to the sn-1 position of sn-glycerol 3-phosphate to form 1-acyl-sn-glycerol 3-phosphate (lysophosphatidic acid or LPA). The next three steps are localized to the endoplasmic reticulum membrane. The enzyme 1-acyl-sn-glycerol-3-phosphate acyltransferase converts LPA into phosphatidic acid (1,2-diacyl-sn-glycerol 3-phosphate) by esterifying an acyl-group to the sn-2 position of the glycerol backbone. Next, magnesium-dependent phosphatidate phosphatase catalyzes the conversion of phosphatidic acid into diacylglycerol. Last, the enzyme diacylglycerol O-acyltransferase synthesizes triacylglycerol from diacylglycerol and a fatty acyl-CoA.

Proteins:
Glycerol-3-phosphate acyltransferase 1, mitochondrial (GPAM, Q9HCL2); Glycerol-3-phosphate dehydrogenase [NAD(+)], cytoplasmic (GPD1, P21695); 1-acyl-sn-glycerol-3-phosphate acyltransferase alpha (AGPAT1, Q99943); Diacylglycerol O-acyltransferase 1 (DGAT1, O75907); Phosphatidate phosphatase LPIN1 (LPIN1, Q14693)

Metabolites:
Coenzyme A; DG(18:1(9Z)/14:1(9Z)/0:0); Dihydroxyacetone phosphate; Glycerol 3-phosphate; Hydrogen Ion; LPA(18:1(9Z)/0:0); Myristoleoyl-CoA; NAD; NADH; Oleoyl-CoA; PA(18:1(9Z)/14:1(9Z)); Phosphate; TG(18:1(9Z)/14:1(9Z)/18:3(9Z,12Z,15Z)); Water; alpha-Linolenoyl-CoA

Reactions:
1. NADH + Dihydroxyacetone phosphate + Hydrogen Ion => NAD + Glycerol 3-phosphate; catalyst: Glycerol-3-phosphate dehydrogenase [NAD(+)], cytoplasmic (GPD1)
2. Oleoyl-CoA + Glycerol 3-phosphate => Coenzyme A + LPA(18:1(9Z)/0:0); catalyst: Glycerol-3-phosphate acyltransferase 1, mitochondrial (GPAM)
3. LPA(18:1(9Z)/0:0) + Myristoleoyl-CoA => Coenzyme A + PA(18:1(9Z)/14:1(9Z)); catalyst: 1-acyl-sn-glycerol-3-phosphate acyltransferase alpha (AGPAT1)
4. PA(18:1(9Z)/14:1(9Z)) + Water => DG(18:1(9Z)/14:1(9Z)/0:0) + Phosphate; catalyst: Phosphatidate phosphatase LPIN1 (LPIN1)
5. DG(18:1(9Z)/14:1(9Z)/0:0) + alpha-Linolenoyl-CoA => Coenzyme A + TG(18:1(9Z)/14:1(9Z)/18:3(9Z,12Z,15Z)); catalyst: Diacylglycerol O-acyltransferase 1 (DGAT1)

Linked pathways:
Glycolysis via Dihydroxyacetone phosphate

References:
PMID 18238778, PMID 21873652, PMID 16214399, PMID 8944226, PMID 24549054, PMID 7772607, PMID 14702039, PMID 17974005